PEPTIDOGLYCANSYN-PWY2 in an organism or community that the file does not name
Subsystem of CAG-269_sp904419495 (ParkinsonLab/Chicken_microbiome), a genome-scale metabolic model of an organism or community that the file does not name. It holds 13 reactions and 9 genes.

- Phosphoenolpyruvate + UDP-N-acetylglucosamine → Phosphate + UDP-N-acetylglucosamine enolpyruvate in the cytosol. Phosphoenolpyruvate:UDP-N-acetyl-D-glucosamine 1-carboxyvinyl-transferase (EC 2.5.1.7), encoded by k141_895_9023_7773. KEGG R00660; MetaNetX MNXR105032.
- H+ + NADH + UDP-N-acetylglucosamine enolpyruvate → NAD + UDP-MurNAc in the cytosol. UDP-N-acetylmuramate:NADP+ oxidoreductase (EC 1.3.1.98, 1.1.1.158), encoded by k141_856_2562_1666. MetaNetX MNXR108012.
- ATP + L-Alanine + UDP-MurNAc → Phosphate + H+ + ADP + UDP-N-acetylmuramoyl-L-alanine in the cytosol. UDP-N-acetylmuramate:L-alanine ligase (ADP-forming) (EC 6.3.2.8), encoded by k141_610_1860_508. MetaNetX MNXR105039.
- ATP + D-Glutamate + UDP-N-acetylmuramoyl-L-alanine → Phosphate + H+ + ADP + UDP-N-acetylmuramoyl-L-alanyl-D-glutamate in the cytosol. UDP-N-acetylmuramoyl-L-alanine:D-glutamate ligase(ADP-forming) (EC 6.3.2.9), encoded by k141_562_5630_4287. KEGG R02783; MetaNetX MNXR105038.
- ATP + meso-2,6-Diaminopimelate + UDP-N-acetylmuramoyl-L-alanyl-D-glutamate → Phosphate + H+ + ADP + UDP-N-acetylmuramoyl-L-alanyl-D-gamma-glutamyl-meso-2-6-diaminopimelate in the cytosol. UDP-N-acetylmuramoyl-L-alanyl-D-glutamate:(L)-meso-2,6-diaminoheptanedioate gamma-ligase (ADP-forming) (EC 6.3.2.13), encoded by k141_951_19216_17750. KEGG R02788; MetaNetX MNXR107722.
- ATP + Ala-Ala + UDP-N-acetylmuramoyl-L-alanyl-D-gamma-glutamyl-meso-2-6-diaminopimelate → Phosphate + H+ + ADP + UDP-N-acetylmuramoyl-L-alanyl-D-glutamyl-6-carboxy-L-lysyl-D-alanyl- D-alanine in the cytosol. UDP-N-acetylmuramoyl-L-alanyl-D-glutamyl-meso-2,6-diaminoheptanedioate:D-alanyl-D-alanine ligase(ADP-forming) (EC 6.3.2.10), encoded by k141_237_2613_3902. KEGG R04617; MetaNetX MNXR109004.
- UDP-N-acetylmuramoyl-L-alanyl-D-glutamyl-6-carboxy-L-lysyl-D-alanyl- D-alanine + Undecaprenylphosphate ⇌ UMP + Undecaprenyl-diphospho-N-acetylmuramoyl-L-alanyl-D-glutamyl-meso-2-6-diaminopimeloyl-D-alanyl-D-alanine in the cytosol. UDP-N-acetylmuramoyl-L-alanyl-gamma-D-glutamyl-meso-2,6-diaminopimeloyl-D-alanyl-D-alanine:undecaprenyl-phosphate phospho-N-acetylmuramoyl-pentapeptide-transferase (EC 2.7.8.13), encoded by k141_951_17694_16720.
- Undecaprenylphosphate + UDPMurAc(oyl-L-Ala-D-gamma-Glu-L-Lys-D-Ala-D-Ala) ⇌ UMP + MurAc(oyl-L-Ala-D-gamma-Glu-L-Lys-D-Ala-D-Ala)-diphospho- undecaprenol in the cytosol. UDPMurAc(oyl-L-Ala-D-gamma-Glu-L-Lys-D-Ala-D-Ala):undecaprenyl-phosphate phospho-N-acetylmuramoyl-pentapeptide-transferase (EC 2.7.8.13), encoded by k141_951_17694_16720.
- UDP-N-acetylglucosamine + MurAc(oyl-L-Ala-D-gamma-Glu-L-Lys-D-Ala-D-Ala)-diphospho- undecaprenol ⇌ UDP + Undecaprenyl-diphospho-N-acetylmuramoyl-(N-acetylglucosamine)-L-alanyl-gamma-D-glutamyl-L-lysyl-D-alanyl-D-alanine in the cytosol. UDP-N-acetyl-D-glucosamine:N-acetyl-alpha-D-muramyl(oyl-L-Ala-gamma-D-Glu-L-Lys-D-Ala-D-Ala)-diphosphoundecaprenol 4-beta-N-acetylglucosaminlytransferase (EC 2.4.1.227), encoded by k141_951_15199_14090. KEGG R05662, R06173; MetaNetX MNXR105036.
- UDP-N-acetylglucosamine + Undecaprenyl-diphospho-N-acetylmuramoyl-L-alanyl-D-glutamyl-meso-2-6-diaminopimeloyl-D-alanyl-D-alanine ⇌ UDP + Undecaprenyl-diphospho-N-acetylmuramoyl--N-acetylglucosamine-L-ala-D-glu-meso-2-6-diaminopimeloyl-D-ala-D-ala in the cytosol. UDP-N-acetyl-D-glucosamine:undecaprenyl-diphospho-N-acetylmuramoyl-L-alanyl-gamma-D-glutamyl-meso-2,6-diaminopimeloyl-D-alanyl-D-alanine 4-beta-N-acetylglucosaminlytransferase (EC 2.4.1.227), encoded by k141_951_15199_14090.
- H+ + NADPH + UDP-N-acetylglucosamine enolpyruvate → NADP + UDP-MurNAc in the cytosol. UDP-N-acetylmuramate:NADP+ oxidoreductase (EC 1.3.1.98, 1.1.1.158), encoded by k141_856_2562_1666. MetaNetX MNXR105041.
- ATP + 2 D-Alanine → Phosphate + H+ + ADP + Ala-Ala in the cytosol. D-AlanineD-Alanine ligase (ADP-forming) (EC 6.3.2.4), encoded by k141_237_3952_4983. KEGG R01150; MetaNetX MNXR95678.
- ATP + Ala-Ala + UDP-N-acetylmuramoyl-L-alanyl-D-glutamyl-L-lysine → Phosphate + H+ + ADP + UDP-N-acetylmuramoyl-L-alanyl-D-glutamyl-L-lysyl-D-alanyl-D-alanine in the cytosol. UDP-N-acetylmuramoyl-L-alanyl-D-glutamyl-L-lysine:alanyl-D-alanine ligase (ADP-forming) (EC 6.3.2.10), encoded by k141_237_2613_3902.

Genes: k141_895_9023_7773, k141_237_3952_4983, k141_562_5630_4287, k141_951_19216_17750, k141_856_2562_1666, k141_610_1860_508, k141_237_2613_3902, k141_951_15199_14090, k141_951_17694_16720